AGORA2 Neisseria mucosa ATCC 25996: Methionine and cysteine metabolism
Organism: Neisseria mucosa ATCC 25996
22 reactions and 23 genes.
Reactions are grouped by the subsystem they have in other AGORA2 strains.

reaction | equation | compartment | EC | gene rule | PMID
5MTHCYST: Methyltransferase | 5 Methyltetrahydropteroyltri L glutamate + S-Adenosyl-L-homocysteine + H+ <-> S-Adenosyl-L-methionine + Tetrahydropteroyltri L glutamate | cytoplasm | 2.1.1.- | g.2185.peg.731 | -
AHC: Adenosylhomocysteinase | S-Adenosyl-L-homocysteine + H2O <-> Adenosine + L-homocysteine | cytoplasm | 3.3.1.1 | g.2185.peg.1275 | -
AHSERL3: O-Acetyl-L-homoserine acetate-lyase | O-Acetyl-L-homoserine + Reduced thioredoxin + thiosulfate(2-) <-> Acetate + H+ + L-homocysteine + Sulfite + Oxidized thioredoxin | cytoplasm | 2.5.1.49 | 546266.6.peg.1657 or 546266.6.peg.686 | -
CYSS3r: cysteine synthase (Thiosulfate) | O-Acetyl-L-serine + Reduced thioredoxin + thiosulfate(2-) <-> Acetate + L-cysteine + H+ + Sulfite + Oxidized thioredoxin | cytoplasm | 2.5.1.47 | 546266.6.peg.739 | -
METB1: O-Acetyl-L-homoserine succinate-lyase (adding cysteine) | O-Acetyl-L-homoserine + L-cysteine -> Acetate + L-cystathionine + H+ | cytoplasm | 2.5.1.48 | 546266.6.1017.peg | -
SHSL1r: O-succinylhomoserine lyase reversible | L-cysteine + O-Succinyl-L-homoserine <-> L-cystathionine + H+ + Succinate | cytoplasm | 4.2.99.9 | 546266.6.peg.1017 | -
METSOXR1r: L-methionine-S-oxide reductase, reversible | L-Methionine Sulfoxide + Reduced thioredoxin <-> H2O + L-methionine + Oxidized thioredoxin | cytoplasm | 1.8.4.13, 1.8.4.14 | g.2185.peg.2132 | -
METAT: Methionine Adenosyltransferase | ATP + H2O + L-methionine -> S-Adenosyl-L-methionine + phosphate + Diphosphate | cytoplasm | 2.5.1.6 | g.2185.peg.1225 | -
CYSTS: Cystathionine Beta-Synthase | L-homocysteine + L-serine -> L-cystathionine + H2O | cytoplasm | 4.2.1.22 | 546266.6.739_5.peg | -
MTHPTGHM: 5 methyltetrahydropteroyltriglutamate homocysteine S methyltransferase | 5 Methyltetrahydropteroyltri L glutamate + L-homocysteine -> L-methionine + Tetrahydropteroyltri L glutamate | cytoplasm | 2.1.1.14 | 546266.6.1145_18.peg | -
AHCYSNS_r: S-adenosylhomocysteine nucleosidase reversible | S-Adenosyl-L-homocysteine + H2O <-> Adenine + S-Ribosyl-L-homocysteine | cytoplasm | 3.2.2.9 | g.2185.peg.322 and g.2185.peg.322 | -
RHCCE: S-ribosylhomocysteine cleavage enzyme | S-Ribosyl-L-homocysteine -> 4,5-dihydroxy-2,3-pentanedione + L-homocysteine | cytoplasm | 4.4.1.21 | g.2185.peg.1656 | -
HSERTA: homoserine O-trans-acetylase | Acetyl-CoA + L-homoserine <-> O-Acetyl-L-homoserine + CoA | cytoplasm | 2.3.1.31 | 546266.6.1774.peg | -
AHSERL2: O-acetylhomoserine (thiol)-lyase | O-Acetyl-L-homoserine + Hydrogen sulfide -> Acetate + H+ + L-homocysteine | cytoplasm | 2.5.1.49 | 546266.6.1657.peg or 546266.6.686.peg | -
MCLOR: 3-Mercaptolactate:NAD+ Oxidoreductase | 3-Mercaptolactate + NAD+ <-> H+ + 3-mercaptopyruvate + NADH | cytoplasm | 1.1.1.27 | g.2185.peg.825 or g.2185.peg.1356 | -
MCPST: 3-Mercaptopyruvate Sulfurtransferase | hydrogen cyanide + 3-mercaptopyruvate -> H+ + Pyruvate + thiocyanate | cytoplasm | 2.8.1.2 | g.2185.peg.318 | -
RE3009C | Phosphoadenosine phosphosulfate + Reduced thioredoxin -> 2 H+ + adenosine 3,5-bismonophosphate(4-) + Sulfite + Oxidized thioredoxin | cytoplasm | - | g.2185.peg.173 and g.2185.peg.173 | -
SERATi: Serine acetyltransferase (EC 2.3.1.30) | Acetyl-CoA + L-serine -> O-Acetyl-L-serine + CoA | cytoplasm | 2.3.1.30 | 546266.6.2475_1.peg | -
CYSS: cysteine synthase | O-Acetyl-L-serine + Hydrogen sulfide -> Acetate + L-cysteine + H+ | cytoplasm | 2.5.1.47 | 546266.6.739_5.peg | -
SHSL2: O-succinylhomoserine lyase (H2S), irreversible | Hydrogen sulfide + O-Succinyl-L-homoserine -> H+ + L-homocysteine + Succinate | cytoplasm | 4.2.99.9 | 546266.6.peg.1017 | -
SHSL4: O-succinylhomoserine lyase (elimination) | H2O + O-Succinyl-L-homoserine -> 2-Oxobutanoate + H+ + Ammonium + Succinate | cytoplasm | - | g.2185.peg.459 | -
r0060: L-Serine Ammonia-Lyase Ec:4.3.1.17 | L-serine -> Ammonium + Pyruvate | cytoplasm | 4.3.1.17 | g.2185.peg.184 and g.2185.peg.184 | -

Genes: g.2185.peg.731, g.2185.peg.1275, g.2185.peg.322, 546266.6.1657.peg, 546266.6.686.peg, 546266.6.peg.1657, 546266.6.peg.686, 546266.6.739_5.peg, 546266.6.peg.739, 546266.6.1774.peg, g.2185.peg.825, g.2185.peg.1356, g.2185.peg.318, g.2185.peg.1225, 546266.6.1017.peg, g.2185.peg.2132, 546266.6.1145_18.peg, g.2185.peg.173, g.2185.peg.1656, 546266.6.2475_1.peg, 546266.6.peg.1017, g.2185.peg.459, g.2185.peg.184